Gut microbiome atlas model msp_0520c: Sulfur metabolism
Organism: Bacteroides gallinarum (metagenomic species pangenome msp_0520c)
3 reactions.
The model file names no subsystems; reactions are grouped by the subsystem or pathway that their identifiers have in BiGG, VMH, KEGG or MetaCyc, so a group may be only a fragment of its pathway.

- H2O + 3-phosphoadenylylsulfate => Phosphate + H+ + APS in the cytosol. 3'-Phospho-5'-adenylyl sulfate 3'(2')-phosphohydrolase (EC 3.1.3.7), no gene assigned.
- H2O + O2 + S => H+ + Sulfite in the cytosol. Sulfur:oxygen oxidoreductase (EC 1.13.11.18), no gene assigned.
- 3 NADPH + 4 H+ + Sulfite => 3 H2O + 3 NADP + H2S in the cytosol. hydrogen-sulfide:NADP+ oxidoreductase (EC 1.8.1.2, 1.8.2.2), no gene assigned.